KB1 (AGStecher/OMM12-Resource): purine ribonucleosides degradation
Organism: Enterococcus faecalis
16 reactions and 6 genes.

1. Adenosine aminohydrolase (rxn01137_c0), EC 3.5.4.4
   H2O + H+ + Adenosine → NH3 + Inosine  (cytosol)
   Genes: QQR11010_1

2. inosine:phosphate alpha-D-ribosyltransferase (rxn01358_c0), EC 2.4.2.1
   Phosphate + Inosine ⇌ Ribose 1-phosphate + HYXN  (cytosol)
   Genes: QQR11021_1 or QQR11022_1

3. Deoxyinosine:orthophosphate ribosyltransferase (rxn01985_c0), EC 2.4.2.2, 2.4.2.4
   Phosphate + Deoxyinosine ⇌ HYXN + deoxyribose-1-phosphate  (cytosol)
   Genes: QQR11012_1 or QQR11021_1 or QQR11022_1

4. Deoxyguanosine:orthophosphate ribosyltransferase (rxn01446_c0), EC 2.4.2.2, 2.4.2.4
   Phosphate + Deoxyguanosine ⇌ Guanine + deoxyribose-1-phosphate  (cytosol)
   Genes: QQR11012_1 or QQR11021_1 or QQR11022_1

5. guanosine:phosphate alpha-D-ribosyltransferase (rxn01548_c0), EC 2.4.2.1
   Phosphate + Guanosine ⇌ Ribose 1-phosphate + Guanine  (cytosol)
   Genes: QQR11021_1 or QQR11022_1

6. D-Ribose 1,5-phosphomutase (rxn00778_c0), EC 5.4.2.7, 2.7.5.6
   Ribose 1-phosphate ⇌ ribose-5-phosphate  (cytosol)
   Genes: QQR11020_1 or QQR12688_1

7. Adenosine:phosphate alpha-D-ribosyltransferase (rxn01138_c0), EC 2.4.2.1
   Phosphate + Adenosine ⇌ Adenine + Ribose 1-phosphate  (cytosol)
   Genes: QQR11021_1 or QQR11022_1

8. Deoxyadenosine:orthophosphate ribosyltransferase (rxn01859_c0), EC 2.4.2.1
   Phosphate + Deoxyadenosine ⇌ Adenine + deoxyribose-1-phosphate  (cytosol)
   Genes: QQR11021_1 or QQR11022_1

9. deoxyuridine:orthophosphate 2-deoxy-D-ribosyltransferase (rxn01799_c0), EC 2.4.2.2, 2.4.2.4
   Phosphate + Deoxyuridine ⇌ Uracil + deoxyribose-1-phosphate  (cytosol)
   Genes: QQR11012_1 or QQR11021_1 or QQR11022_1

10. 2-Deoxy-D-ribose 1-phosphate 1,5-phosphomutase (rxn01986_c0), EC 5.4.2.7, 2.7.5.6
   deoxyribose-1-phosphate ⇌ deoxyribose-5-phosphate  (cytosol)
   Genes: QQR11020_1

11. purine-nucleoside:phosphate ribosyltransferase (rxn01684_c0), EC 2.4.2.1
   Phosphate + Nebularine ⇌ Ribose 1-phosphate + Purine  (cytosol)
   Genes: QQR11021_1 or QQR11022_1

12. D-Ribose 1,5-phosphomutase (rxn15115_c0), EC 5.4.2.7, 2.7.5.6
   Ribose 1-phosphate ⇌ alpha-D-Ribose 5-phosphate  (cytosol)
   Genes: QQR11020_1 or QQR12688_1

13. N-Ribosylnicotinamide:orthophosphate ribosyltransferase (rxn01646_c0), EC 2.4.2.1
   Phosphate + N-Ribosylnicotinamide → H+ + Nicotinamide + Ribose 1-phosphate  (cytosol)
   Genes: QQR11021_1 or QQR11022_1

14. Nicotinate D-ribonucleoside:orthophosphate ribosyltransferase (rxn01647_c0), EC 2.4.2.1
   Phosphate + Nicotinate D-ribonucleoside → H+ + Ribose 1-phosphate + Niacin  (cytosol)
   Genes: QQR11021_1 or QQR11022_1

15. Xanthosine:orthophosphate ribosyltransferase (rxn01649_c0), EC 2.4.2.1
   Phosphate + Xanthosine → Ribose 1-phosphate + XAN  (cytosol)
   Genes: QQR11021_1 or QQR11022_1

16. Deoxyadenosine aminohydrolase (rxn01858_c0), EC 3.5.4.4
   H2O + H+ + Deoxyadenosine → NH3 + Deoxyinosine  (cytosol)
   Genes: QQR11010_1